Lactobacillus plantarum strain Nizo2260 (Tjmoutinho/Lactobacillus): Pyruvate metabolism
Organism: Lactiplantibacillus plantarum
9 reactions and 20 genes.
The model file names no subsystems; reactions are grouped by the subsystem or pathway that their identifiers have in BiGG, VMH, KEGG or MetaCyc, so a group may be only a fragment of its pathway.

1. (R)-Lactate:ferricytochrome-c 2-oxidoreductase (rxn00146_c), EC 1.1.2.4
   2 Cytochrome c3+ + D-Lactate <=> Pyruvate + 2 H+ + 2 Cytochrome c2+  (cytosol)
   Genes: 1590_._235_._peg_._2207 or 1590_._235_._peg_._865

2. Pyruvate:oxygen 2-oxidoreductase (phosphorylating) (rxn00152_c), EC 1.2.3.3
   O2 + Phosphate + Pyruvate + H+ => CO2 + H2O2 + Acetylphosphate  (cytosol)
   Genes: 1590_._235_._peg_._2356 or 1590_._235_._peg_._2516 or 1590_._235_._peg_._2518 or 1590_._235_._peg_._883 or 1590_._235_._peg_._885

3. ATP:pyruvate,water phosphotransferase (rxn00147_c), EC 2.7.9.2
   H2O + ATP + Pyruvate => Phosphate + AMP + Phosphoenolpyruvate + 3 H+  (cytosol)
   Genes: 1590_._235_._peg_._786

4. (R)-Lactate:NAD+ oxidoreductase (rxn00500_c), EC 1.1.1.28
   NAD + D-Lactate <=> NADH + Pyruvate + H+  (cytosol)
   Genes: (1590_._235_._peg_._2207 or 1590_._235_._peg_._865) or (1590_._235_._peg_._2207 or 1590_._235_._peg_._865)

5. (S)-Lactate:ferricytochrome-c 2-oxidoreductase (rxn00145_c), EC 1.1.2.3
   2 Cytochrome c3+ + L-Lactate <=> Pyruvate + 2 H+ + 2 Cytochrome c2+  (cytosol)
   Genes: 1590_._235_._peg_._2919 or 1590_._235_._peg_._3069 or 1590_._235_._peg_._3099 or 1590_._235_._peg_._602 or 1590_._235_._peg_._717

6. Acetyl-CoA:formate C-acetyltransferase (rxn00157_c), EC 2.3.1.54
   Acetyl-CoA + Formate <=> CoA + Pyruvate  (cytosol)
   Genes: (1590_._235_._peg_._1029 or 1590_._235_._peg_._2332) or (1590_._235_._peg_._1030 or 1590_._235_._peg_._2330)

7. oxaloacetate carboxy-lyase (pyruvate-forming) (rxn00162_c), EC 1.1.1.38, 1.1.1.40, 4.1.1.112
   Oxaloacetate + H+ => CO2 + Pyruvate  (cytosol)
   Genes: 1590_._235_._peg_._68

8. (S)-malate:NAD+ oxidoreductase (decarboxylating) (rxn00159_c), EC 1.1.1.38, 1.1.1.39
   NAD + L-Malate => NADH + CO2 + Pyruvate  (cytosol)
   Genes: 1590_._235_._peg_._482

9. (S)-Malate:NADP+ oxidoreductase(oxaloacetate-decarboxylating) (rxn00161_c), EC 1.1.1.40
   NADP + L-Malate => NADPH + CO2 + Pyruvate  (cytosol)
   Genes: 1590_._235_._peg_._3096